A KEGG organism pathway
Organism: Aggregatibacter actinomycetemcomitans 624 (Prokaryotes > Bacteria > other Gammaproteobacteria > Aggregatibacter)
Projected from a reference pathway through KEGG orthologs, so not all of it need apply to this organism.

Reactions:
- Cyclohexane-1-carboxylate => trans-4-Hydroxycyclohexanecarboxylate. Cyclohexane-1-carboxylate + 2 Reduced ferredoxin + Oxygen + 2 H+ <=> trans-4-Hydroxycyclohexanecarboxylate + 2 Oxidized ferredoxin + H2O (R13327, EC 1.14.15.40). Catalysed by ferredoxin, 2Fe-2S: ACT75_09150.
- Acetoacetyl-CoA => Acetyl-CoA. 2 Acetyl-CoA <=> CoA + Acetoacetyl-CoA (R00238, EC 2.3.1.9). Catalysed by acetyl-CoA C-acetyltransferase: ACT75_03790.
- Glutaconyl-1-CoA => Crotonoyl-CoA. Glutaconyl-1-CoA <=> Crotonoyl-CoA + CO2 (R03028, EC 1.3.8.6, 7.2.4.5). Catalysed by carboxybiotin decarboxylase: ACT75_11410.

The pathway described above: Benzoate degradation - Aggregatibacter actinomycetemcomitans 624
KEGG pathway aact00362
Class: Metabolism > Xenobiotics biodegradation and metabolism
